# Parathyroid hormone synthesis, secretion and action - Canis lupus dingo (dingo)
KEGG pathway clud04928
Organism: Canis lupus dingo (dingo) (Eukaryotes > Animals > Mammals > Carnivora)
The steps and any description are KEGG's general ones. This genome's genes are matched to them by orthology.
Class: Organismal Systems > Endocrine system

Parathyroid hormone (PTH) is a key regulator of calcium and phosphorus homeostasis. The principal regulators of PTH secretion are extracellular ionized calcium (Ca2+) and 1,25-dihydroxyvitamin D (1,25(OH)2D3). Under conditions of dietary Ca restriction, a decrement in serum Ca concentration induces release of PTH from the parathyroid gland. PTH acts on bone and kidney to stimulate bone turnover, increase the circulating levels of 1,25(OH)2D3 and calcium and inhibit the reabsorption of phosphate from the glomerular filtrate. This hormone exerts its actions via binding to the PTH/PTH-related peptide receptor (PTH1R). PTH1R primarily activates two sub-types of heterotrimeric Gproteins: Gs and Gq , which in turn regulate the activity of adenylyl cyclases and phospholipase C (PLC) that control the flow of cAMP/PKA and IP/PKC signaling cascades, respectively.

Interactions and regulation (reference wiring, genes placed by orthology):
Calcium cation activates CASR.
CASR activates GNAI3/GNAI1/GNAI2 and GNA11/112644686 [GNAQ].
GNAI3/GNAI1/GNAI2 inhibits ADCY1 group (ADCY1, ADCY2, ADCY3, ADCY4, ADCY5, ADCY6, ADCY7, ADCY8, ADCY9, 112670489 [ADCY1]).
ADCY1 group activates 3',5'-Cyclic AMP.
GNA11/112644686 [GNAQ] activates PLCB3 group (PLCB3, PLCB4, PLCB1, PLCB2).
PLCB3 group activates D-myo-Inositol 1,4,5-trisphosphate.
D-myo-Inositol 1,4,5-trisphosphate activates ITPR1/ITPR2/ITPR3.
GCM1/GCM2/112649712 [GCM] induces expression of PTH.
MAFB induces expression of PTH.
GATA3 induces expression of PTH.
SP1 induces expression of PTH.
FGF23 activates FGFR1.
FGFR1 binds KL.
Calcitriol activates VDR.
VDR represses expression of PTH.
MAPK3/MAPK1/112669083 [ERK] activates EGR1.
EGR1 represses expression of PTH.
The complex of FGFR1 + KL indirectly activates MAPK3/MAPK1/112669083 [ERK].
MAPK3/MAPK1/112669083 [ERK] activates SGK1 by phosphorylation.
MAPK3/MAPK1/112669083 [ERK] indirectly inhibits 112677953 [CYP27B1].
MAPK3/MAPK1/112669083 [ERK] indirectly activates 112674140 [CYP24A1].
SGK1 activates WNK2 group (WNK2, WNK4, WNK1, WNK3) and NHERF1 by phosphorylation.
WNK2 group activates TRPV5 and STK39/OXSR1 by phosphorylation.
STK39/OXSR1 activates SLC12A3 by phosphorylation.
Calcium cation activates PRKCA/PRKCB/PRKCG.
PRKCA/PRKCB/PRKCG activates TRPV5 and NHERF1 by phosphorylation.
SLC34A1/SLC34A2/SLC34A3 binds NHERF1.
PTH activates PTH1R.
PTH1R activates ARRB2/ARRB1, GNA11/112644686 [GNAQ], GNAS/112674186 [GNAS], GNA12/GNA13 and GNAI3/GNAI1/GNAI2.
PLCB3 group activates Diacylglycerol.
Diacylglycerol activates PRKCA/PRKCB/PRKCG.
GNA12/GNA13 activates ARHGEF1/ARHGEF11/AKAP13.
ARHGEF1/ARHGEF11/AKAP13 activates RHOA/112651615 [RHOA].
RHOA/112651615 [RHOA] activates PLD1/PLD2.
GNAS/112674186 [GNAS] activates ADCY1 group.
3',5'-Cyclic AMP activates PRKACB/PRKACA.
PRKACB/PRKACA indirectly activates 112677953 [CYP27B1].
PRKACB/PRKACA indirectly inhibits 112674140 [CYP24A1] and MEF2A/MEF2C/MEF2D.
PRKACB/PRKACA activates TRPV5, NHERF1, NACA, CREB1 group (CREB1, ATF2, CREB3L4, CREB3, CREB3L1, CREB3L3, CREB3L2, ATF4, CREB5, ATF6B) and RUNX2 by phosphorylation.
PRKACB/PRKACA indirectly induces expression of NR4A2.
NR4A2 induces expression of FGF23.
MEF2A/MEF2C/MEF2D induces expression of SOST.
RUNX2 induces expression of MMP13.
CREB1 group induces expression of TNFSF11, BCL2, CDKN1A and FOS.
ARRB2/ARRB1 activates ARAF/BRAF/RAF1.
ARAF/BRAF/RAF1 activates MAP2K1 by phosphorylation.
MAP2K1 activates MAPK3/MAPK1/112669083 [ERK] by phosphorylation.
GNAI3/GNAI1/GNAI2 activates MMP14 group (MMP14, MMP15, MMP16, MMP17, MMP24, MMP25).
MMP14 group activates HBEGF.
HBEGF activates 112661500 [EGFR].
112661500 [EGFR] indirectly activates MAPK3/MAPK1/112669083 [ERK].
PTHLH activates PTH1R.
The complex of NACA + JUND induces expression of BGLAP and LRP5/LRP6.
FOS binds RUNX2.

Genes:
PLD1 (112645965): phospholipase D1 isoform X1 [K01115; EC 3.1.4.4]
PLD2 (112647525): phospholipase D2 isoform X1 [K01115; EC 3.1.4.4]
BCL2 (112644027): apoptosis regulator Bcl-2 isoform X2 [K02161]
PRKCA (112652873): protein kinase C alpha type isoform X1 [K02677; EC 2.7.11.13]
LRP5 (112659229): low-density lipoprotein receptor-related protein 5 isoform X1 [K03068]
LRP6 (112665398): low-density lipoprotein receptor-related protein 6 isoform X1 [K03068]
NACA (112677999): nascent polypeptide-associated complex subunit alpha [K03626]
PRKACB (112640987): cAMP-dependent protein kinase catalytic subunit beta isoform X1 [K04345; EC 2.7.11.11]
PRKACA (112666620): cAMP-dependent protein kinase catalytic subunit alpha isoform X1 [K04345; EC 2.7.11.11]
GNA12 (112640210): guanine nucleotide-binding protein subunit alpha-12 isoform X1 [K04346]
112661500: epidermal growth factor receptor isoform X1 [K04361; EC 2.7.10.1]
FGFR1 (112649669): fibroblast growth factor receptor 1 isoform X1 [K04362; EC 2.7.10.1]
BRAF (112650991): serine/threonine-protein kinase B-raf isoform X5 [K04365; EC 2.7.11.1]
RAF1 (112661394): RAF proto-oncogene serine/threonine-protein kinase isoform X1 [K04366; EC 2.7.11.1]
MAP2K1 (112675721): dual specificity mitogen-activated protein kinase kinase 1 [K04368; EC 2.7.12.2]
MAPK3 (112640050): mitogen-activated protein kinase 3 isoform X1 [K04371; EC 2.7.11.24]
112669083: mitogen-activated protein kinase 3-like [K04371; EC 2.7.11.24]
MAPK1 (112677029): mitogen-activated protein kinase 1 [K04371; EC 2.7.11.24]
ATF4 (112667576): cyclic AMP-dependent transcription factor ATF-4 [K04374]
FOS (112657374): protein c-Fos [K04379]
ARRB2 (112647518): beta-arrestin-2 isoform X1 [K04439]
ARRB1 (112667412): beta-arrestin-1 isoform X1 [K04439]
JUND (112666741): transcription factor JunD [K04449]
ATF2 (112668134): cyclic AMP-dependent transcription factor ATF-2 isoform X1 [K04450]
MEF2C (112654137): myocyte-specific enhancer factor 2C isoform X1 [K04454]
112651615: LOW QUALITY PROTEIN: transforming protein RhoA-like [K04513]
RHOA (112665784): transforming protein RhoA isoform X2 [K04513]
PTH1R (112666846): parathyroid hormone receptor 1 [K04585]
CASR (112677341): calcium-sensing receptor [K04612]
GNAI3 (112640707): guanine nucleotide-binding protein G(i) subunit alpha-3 isoform X1 [K04630]
GNAI1 (112661326): guanine nucleotide-binding protein G(i) subunit alpha-1 [K04630]
GNAI2 (112665815): guanine nucleotide-binding protein G(i) subunit alpha-2 [K04630]
GNAS (112674185): guanine nucleotide-binding protein G(s) subunit alpha isoforms XLas isoform X1 [K04632]
112674186: neuroendocrine secretory protein 55 [K04632]
112644686: guanine nucleotide-binding protein G(q) subunit alpha isoform X2 [K04634]
GNA11 (112666259): guanine nucleotide-binding protein subunit alpha-11 [K04635]
GNA13 (112652903): guanine nucleotide-binding protein subunit alpha-13 [K04639]
SP1 (112667184): transcription factor Sp1 isoform X1 [K04684]
ITPR1 (112662581): inositol 1,4,5-trisphosphate receptor type 1 isoform X1 [K04958]
ITPR2 (112665544): inositol 1,4,5-trisphosphate receptor type 2 isoform X1 [K04959]
ITPR3 (112641421): inositol 1,4,5-trisphosphate receptor type 3 isoform X3 [K04960]
TRPV5 (112650890): transient receptor potential cation channel subfamily V member 5 [K04974]
PTH (112667658): parathyroid hormone [K05261]
TNFSF11 (112678837): tumor necrosis factor ligand superfamily member 11 [K05473]
PLCB3 (112659377): 1-phosphatidylinositol 4,5-bisphosphate phosphodiesterase beta-3 isoform X1 [K05858; EC 3.1.4.11]
PLCB4 (112673608): 1-phosphatidylinositol 4,5-bisphosphate phosphodiesterase beta-4 isoform X2 [K05858; EC 3.1.4.11]
PLCB1 (112673609): 1-phosphatidylinositol 4,5-bisphosphate phosphodiesterase beta-1 isoform X1 [K05858; EC 3.1.4.11]
PLCB2 (112676127): 1-phosphatidylinositol 4,5-bisphosphate phosphodiesterase beta-2 isoform X5 [K05858; EC 3.1.4.11]
CREB1 (112656471): cyclic AMP-responsive element-binding protein 1 isoform X1 [K05870]
CDKN1A (112641497): cyclin-dependent kinase inhibitor 1 [K06625]
112674140: 1,25-dihydroxyvitamin D(3) 24-hydroxylase, mitochondrial isoform X2 [K07436; EC 1.14.15.16]
112677953: 25-hydroxyvitamin D-1 alpha hydroxylase, mitochondrial [K07438; EC 1.14.15.18]
MMP14 (112657051): matrix metalloproteinase-14 [K07763; EC 3.4.24.80]
MMP13 (112671435): matrix metalloproteinase-13 (collagenase 3) [K07994; EC 3.4.24.-]
MMP15 (112660067): matrix metalloproteinase-15 (membrane-inserted) [K07995; EC 3.4.24.-]
MMP16 (112650668): matrix metalloproteinase-16 (membrane-inserted) [K07996; EC 3.4.24.-]
MMP17 (112676398): matrix metalloproteinase-17 (membrane-inserted) [K07997; EC 3.4.24.-]
MMP24 (112673862): matrix metalloproteinase-24 (membrane-inserted) [K08002; EC 3.4.24.-]
MMP25 (112640488): matrix metalloproteinase-25 (membrane-inserted) [K08003; EC 3.4.24.-]
ADCY1 (112650921): adenylate cyclase type 1 isoform X1 [K08041; EC 4.6.1.1]
112670489: adenylate cyclase type 1 [K08041; EC 4.6.1.1]
ADCY2 (112662652): adenylate cyclase type 2 [K08042; EC 4.6.1.1]
ADCY3 (112664701): adenylate cyclase type 3 [K08043; EC 4.6.1.1]
ADCY4 (112657036): adenylate cyclase type 4 isoform X5 [K08044; EC 4.6.1.1]
ADCY5 (112677166): adenylate cyclase type 5 isoform X2 [K08045; EC 4.6.1.1]
ADCY6 (112678267): adenylate cyclase type 6 isoform X2 [K08046; EC 4.6.1.1]
ADCY7 (112660528): LOW QUALITY PROTEIN: adenylate cyclase type 7 [K08047; EC 4.6.1.1]
ADCY8 (112662113): adenylate cyclase type 8 isoform X1 [K08048; EC 4.6.1.1]
ADCY9 (112640443): adenylate cyclase type 9 isoform X1 [K08049; EC 4.6.1.1]
HBEGF (112658975): proheparin-binding EGF-like growth factor isoform X1 [K08523]
RXRA (112677388): retinoic acid receptor RXR-alpha isoform X1 [K08524]
RXRB (112641393): retinoic acid receptor RXR-beta isoform X1 [K08525]
RXRG (112643074): retinoic acid receptor RXR-gamma isoform X1 [K08526]
VDR (112678245): vitamin D3 receptor [K08539]
NR4A2 (112674734): nuclear receptor subfamily 4 group A member 2 isoform X1 [K08558]
STK39 (112668041): STE20/SPS1-related proline-alanine-rich protein kinase isoform X1 [K08835; EC 2.7.11.1]
OXSR1 (112668764): serine/threonine-protein kinase OSR1 isoform X1 [K08835; EC 2.7.11.1]
ARAF (112673245): serine/threonine-protein kinase A-Raf [K08845; EC 2.7.11.1]
WNK2 (112644898): serine/threonine-protein kinase WNK2 isoform X1 [K08867; EC 2.7.11.1]
WNK4 (112655397): serine/threonine-protein kinase WNK4 isoform X6 [K08867; EC 2.7.11.1]
WNK1 (112668996): serine/threonine-protein kinase WNK1 isoform X1 [K08867; EC 2.7.11.1]
WNK3 (112673063): serine/threonine-protein kinase WNK3 [K08867; EC 2.7.11.1]
MAFB (112673951): transcription factor MafB [K09036]
CREB5 (112670641): cyclic AMP-responsive element-binding protein 5 isoform X1 [K09047]
CREB3L4 (112647736): cyclic AMP-responsive element-binding protein 3-like protein 4 [K09048]
CREB3 (112650165): cyclic AMP-responsive element-binding protein 3 isoform X1 [K09048]
CREB3L1 (112663293): cyclic AMP-responsive element-binding protein 3-like protein 1 isoform X1 [K09048]
CREB3L3 (112666968): cyclic AMP-responsive element-binding protein 3-like protein 3 [K09048]
CREB3L2 (112670436): cyclic AMP-responsive element-binding protein 3-like protein 2 [K09048]
ATF6B (112641337): cyclic AMP-dependent transcription factor ATF-6 beta isoform X1 [K09049]
EGR1 (112650034): early growth response protein 1 [K09203]
MEF2A (112653697): myocyte-specific enhancer factor 2A isoform X1 [K09260]
MEF2D (112648892): myocyte-specific enhancer factor 2D isoform X1 [K09262]
RUNX2 (112641666): runt-related transcription factor 2 isoform X1 [K09278]
ARHGEF1 (112645406): rho guanine nucleotide exchange factor 1 isoform X2 [K12330]
ARHGEF11 (112648866): Rho guanine nucleotide exchange factor 11 [K12331]
PDE4B (112647179): LOW QUALITY PROTEIN: cAMP-specific 3',5'-cyclic phosphodiesterase 4B [K13293; EC 3.1.4.53]
PDE4D (112660641): cAMP-specific 3',5'-cyclic phosphodiesterase 4D isoform X1 [K13293; EC 3.1.4.53]
PDE4A (112666501): cAMP-specific 3',5'-cyclic phosphodiesterase 4A isoform X1 [K13293; EC 3.1.4.53]
PDE4C (112666739): cAMP-specific 3',5'-cyclic phosphodiesterase 4C isoform X1 [K13293; EC 3.1.4.53]
SGK1 (112644153): serine/threonine-protein kinase Sgk1 isoform X1 [K13302; EC 2.7.11.1]
NHERF1 (112672769): sodium/hydrogen exchange regulatory cofactor NHE-RF1 [K13365]
SLC12A3 (112660658): solute carrier family 12 (sodium/chloride transporter), member 3 [K14426]
SLC34A1 (112651362): solute carrier family 34 (sodium-dependent phosphate cotransporter) [K14683]
SLC34A2 (112653578): solute carrier family 34 (sodium-dependent phosphate cotransporter) [K14683]
SLC34A3 (112677495): solute carrier family 34 (sodium-dependent phosphate cotransporter) [K14683]
KL (112670177): klotho [K14756; EC 3.2.1.31]
AKAP13 (112654125): A-kinase anchor protein 13 [K16529]
SOST (112655405): sclerostin [K16834]
GATA3 (112658928): trans-acting T-cell-specific transcription factor GATA-3 isoform X1 [K17895]
PRKCB (112640230): protein kinase C beta type isoform X1 [K19662; EC 2.7.11.13]
PRKCG (112645036): protein kinase C gamma type [K19663; EC 2.7.11.13]
GCM1 (112641758): chorion-specific transcription factor GCMa [K21598]
112649712: LOW QUALITY PROTEIN: chorion-specific transcription factor GCMa-like [K21598]
GCM2 (112658401): chorion-specific transcription factor GCMb [K21598]
FGF23 (112669051): fibroblast growth factor 23 [K22428]
PTHLH (112665565): parathyroid hormone-related hormone [K22608]
BGLAP (112648904): osteocalcin [K22609]
